Branched Amino Acid in Toxoplasma gondii
Subsystem of iCS382 (desmondlun/MOST), a genome-scale metabolic model of Toxoplasma gondii. It holds 22 reactions.

1. 3-hydroxyacyl-CoA dehydrogenase (1.1.1.35a), EC 1.1.1.35
   NAD+ + (S)-3-hydroxy-2-methylbutyryl-CoA ⇌ H+ + NADH + 2-methylacetoacetyl-CoA  (mitochondrion)
   Evidence: PMID 18775675

2. acetyl-CoA C-acyltransferase (2.3.1.16a), EC 2.3.1.16
   propanoyl-CoA + acetyl-CoA ⇌ 2-methylacetoacetyl-CoA + CoA  (mitochondrion)

3. branched-chain-amino-acid transaminase (2.6.1.42a), EC 2.6.1.42
   2-oxoglutarate + L-leucine ⇌ 4-methyl-2-oxopentanoic-acid + L-glutamate  (mitochondrion)

4. branched-chain-amino-acid transaminase (2.6.1.42b), EC 2.6.1.42
   2-oxoglutarate + L-valine ⇌ 3-methyl-2-oxobutanoic-acid + L-glutamate  (mitochondrion)

5. branched-chain-amino-acid transaminase (2.6.1.42c), EC 2.6.1.42
   2-oxoglutarate + L-isoleucine ⇌ (S)-3-methyl-2-oxopentanoic-acid + L-glutamate  (mitochondrion)

6. 3-methyl-2-oxobutanoate dehydrogenase (1.2.4.4c), EC 1.2.4.4
   protein-N6-(lipoyl)lysine + (S)-3-methyl-2-oxopentanoic-acid → CO2 + protein-N6-(S-[2-methylbutanoyl]dihydrolipoyl)lysine  (mitochondrion)

7. dihydrolipoyllysine-residue (2-methylpropanoyl)transferase (2.3.1.168b), EC 2.3.1.168
   CoA + protein-N6-(S-[2-methylbutanoyl]dihydrolipoyl)lysine → (S)-2-methylbutanoyl-CoA + protein-N6-(dihydrolipoyl)lysine  (mitochondrion)

8. butyryl-CoA dehydrogenase (1.3.99.2b), EC 1.3.99.2
   FAD + (S)-2-methylbutanoyl-CoA → FADH2 + 2-methylbut-2-enoyl-CoA  (mitochondrion)

9. enoyl-CoA hydratase (4.2.1.17b), EC 4.2.1.17
   (S)-3-hydroxy-2-methylbutyryl-CoA ⇌ H2O + 2-methylbut-2-enoyl-CoA  (mitochondrion)

10. 3-methyl-2-oxobutanoate dehydrogenase (1.2.4.4a), EC 1.2.4.4
   protein-N6-(lipoyl)lysine + 3-methyl-2-oxobutanoic-acid → CO2 + protein-N6-(S-[2-methylpropanoyl]dihydrolipoyl)lysine  (mitochondrion)

11. dihydrolipoyllysine-residue (2-methylpropanoyl)transferase (2.3.1.168a), EC 2.3.1.168
   CoA + protein-N6-(S-[2-methylpropanoyl]dihydrolipoyl)lysine → 2-methylpropanoyl-CoA + protein-N6-(dihydrolipoyl)lysine  (mitochondrion)

12. butyryl-CoA dehydrogenase (1.3.99.2a), EC 1.3.99.2
   FAD + 2-methylpropanoyl-CoA → FADH2 + methacrylyl-Coa  (mitochondrion)

13. enoyl-CoA hydratase (4.2.1.17c), EC 4.2.1.17
   3-hydroxy-2-methylpropanoyl-CoA ⇌ H2O + methacrylyl-Coa  (mitochondrion)

14. 3-methyl-2-oxobutanoate dehydrogenase (1.2.4.4b), EC 1.2.4.4
   protein-N6-(lipoyl)lysine + 4-methyl-2-oxopentanoic-acid → CO2 + protein-N6-(S-[3-methylbutanoyl]dihydrolipoyl)lysine  (mitochondrion)

15. dihydrolipoyllysine-residue (2-methylpropanoyl)transferase (2.3.1.168c), EC 2.3.1.168
   CoA + protein-N6-(S-[3-methylbutanoyl]dihydrolipoyl)lysine → 3-methylbutanoyl-CoA + protein-N6-(dihydrolipoyl)lysine  (mitochondrion)

16. isovaleryl-CoA dehydrogenase (1.3.99.10), EC 1.3.99.10
   3-methylbutanoyl-CoA + FAD → 3-methylcrotonyl-CoA + FADH2  (mitochondrion)

17. methylcrotonoyl-CoA carboxylase (6.4.1.4), EC 6.4.1.4
   H+ + HCO3- + 3-methylcrotonyl-CoA + ATP → phosphate + ADP + 3-methylglutaconyl-CoA  (mitochondrion)

18. methylglutaconyl-CoA hydratase (4.2.1.18), EC 4.2.1.18
   H2O + 3-methylglutaconyl-CoA ⇌ (S)-3-hydroxy-3-methylglutaryl-CoA  (mitochondrion)
   Evidence: PMID 18775675

19. hydroxymethylglutaryl-CoA lyase (4.1.3.4), EC 4.1.3.4
   (S)-3-hydroxy-3-methylglutaryl-CoA → acetyl-CoA + acetoacetate  (mitochondrion)
   Evidence: PMID 18775675

20. 3-hydroxyisobutyryl-CoA hydrolase (3.1.2.4), EC 3.1.2.4
   H2O + 3-hydroxy-2-methylpropanoyl-CoA → 3-hydroxy-2-methylpropanoate + CoA  (mitochondrion)
   Evidence: PMID 18775675

21. 3-hydroxyisobutyrate dehydrogenase (1.1.1.31), EC 1.1.1.31
   3-hydroxy-2-methylpropanoate + NAD+ ⇌ H+ + 2-methyl-3-oxopropanoate + NADH  (mitochondrion)
   Evidence: PMID 18775675

22. methylmalonate-semialdehyde dehydrogenase (acylating) (1.2.1.27), EC 1.2.1.27
   NAD+ + 2-methyl-3-oxopropanoate + CoA + H2O ⇌ NADH + propanoyl-CoA + HCO3-  (mitochondrion)
   Evidence: PMID 18775675